output_orthofinder_from_UTI89 (PaulineGHG/aucomana): 3,8-divinyl-chlorophyllide a biosynthesis I (aerobic, light-dependent)
Organism: an organism or community that the file does not name
5 reactions and 8 genes.

1. uroporphyrinogen decarboxylase (UROGENDECARBOX-RXN)
   uroporphyrinogen-III + 4 H+ -> coproporphyrinogen III + 4 CO2  (cytosol)
   Genes: ECIAI1_4212

2. coproporphyrinogen III oxidase, aerobic (RXN0-1461)
   coproporphyrinogen III + 2 H+ + dioxygen -> protoporphyrinogen IX + 2 CO2 + 2 H2O  (cytosol)
   Genes: (ECIAI1_4066) or (ECIAI1_2493) or (ECIAI1_3088)

3. protoporphyrinogen oxidase (PROTOPORGENOXI-RXN)
   protoporphyrinogen IX + 3 dioxygen -> protoporphyrin IX + 3 hydrogen peroxide  (cytosol)
   Genes: ECIAI1_4043

4. hypothetical protein YfbK (RXN1F-20)
   ATP + protoporphyrin IX + Mg2+ + H2O -> 3 H+ + Mg-protoporphyrin + phosphate + ADP  (cytosol)
   Genes: (ECIAI1_3953) or (ECIAI1_1328)

5. S-adenosylmethionine-dependent methyltransferase (RXN-MG-PROTOPORPHYRIN-METHYLESTER-SYN)
   S-adenosyl-L-methionine + Mg-protoporphyrin -> S-adenosyl-L-homocysteine + magnesium-protoporphyrin IX 13-monomethyl ester  (cytosol)
   Genes: ECIAI1_0962